# Nucleotide excision repair - Limnohabitans sp. 103DPR2
KEGG pathway lim03420
Organism: Limnohabitans sp. 103DPR2 (Prokaryotes > Bacteria > Betaproteobacteria > Limnohabitans)
Projected from a reference pathway through KEGG orthologs, so not all of it need apply to this organism.
Class: Genetic Information Processing > Replication and repair

Nucleotide excision repair (NER) is a mechanism to recognize and repair bulky DNA damage caused by compounds, environmental carcinogens, and exposure to UV-light. In humans hereditary defects in the NER pathway are linked to at least three diseases: xeroderma pigmentosum (XP), Cockayne syndrome (CS), and trichothiodystrophy (TTD). The repair of damaged DNA involves at least 30 polypeptides within two different sub-pathways of NER known as transcription-coupled repair (TCR-NER) and global genome repair (GGR-NER). TCR refers to the expedited repair of lesions located in the actively transcribed strand of genes by RNA polymerase II (RNAP II). In GGR-NER the first step of damage recognition involves XPC-hHR23B complex together with XPE complex (in prokaryotes, uvrAB complex). The following steps of GGR-NER and TCR-NER are similar.

Genes
* mfd (L103DPR2_02080): Transcription-repair-coupling factor [K03723; EC 5.6.2.4]
* uvrA_1 (L103DPR2_00014): UvrABC system protein [K03701]
* uvrA_2 (L103DPR2_00150): UvrABC system protein [K03701]
* uvrB_1 (L103DPR2_01588): UvrABC system protein [K03702]
* uvrC (L103DPR2_02130): UvrABC system protein [K03703]
